AGORA2 Ruminococcaceae nov ERR1022445: Methionine and cysteine metabolism
Organism: Ruminococcaceae nov ERR1022445
11 reactions and 14 genes.

reaction | equation | compartment | EC | gene rule | PMID
AHC: Adenosylhomocysteinase | S-Adenosyl-L-homocysteine + H2O <=> Adenosine + L-homocysteine | cytosol | 3.3.1.1 | ERR1022445.contigs.RAST.CDS.1139 | -
AHSERL3: O-Acetyl-L-homoserine acetate-lyase | O-Acetyl-L-homoserine + Reduced thioredoxin + thiosulfate(2-) <=> Acetate + H+ + L-homocysteine + Sulfite + Oxidized thioredoxin | cytosol | 2.5.1.49 | ERR1022445.contigs.RAST.CDS.4263 or ERR1022445.contigs.RAST.CDS.2574 or ERR1022445.contigs.RAST.CDS.3300 | -
CYSS3r: cysteine synthase (Thiosulfate) | O-Acetyl-L-serine + Reduced thioredoxin + thiosulfate(2-) <=> Acetate + L-cysteine + H+ + Sulfite + Oxidized thioredoxin | cytosol | 2.5.1.47 | ERR1022445.contigs.RAST.CDS.4264 or ERR1022445.contigs.RAST.CDS.4351 | -
METSr: 5-MethyltetrahydrofolateL-homocysteine S-methyltransferase | 5-Methyltetrahydrofolate + L-homocysteine <=> H+ + L-methionine + 5,6,7,8-Tetrahydrofolate | cytosol | 2.1.1.13 | ERR1022445.contigs.RAST.CDS.304 or ERR1022445.contigs.RAST.CDS.305 | -
METAT: Methionine Adenosyltransferase | ATP + H2O + L-methionine => S-Adenosyl-L-methionine + phosphate + Diphosphate | cytosol | 2.5.1.6 | ERR1022445.contigs.RAST.CDS.721 or ERR1022445.contigs.RAST.CDS.1137 | -
AHSERL2: O-acetylhomoserine (thiol)-lyase | O-Acetyl-L-homoserine + Hydrogen sulfide => Acetate + H+ + L-homocysteine | cytosol | 2.5.1.49 | ERR1022445.contigs.RAST.CDS.2574 or ERR1022445.contigs.RAST.CDS.3300 or ERR1022445.contigs.RAST.CDS.4263 | -
HSST: homoserine O-succinyltransferase | L-homoserine + Succinyl-CoA => CoA + O-Succinyl-L-homoserine | cytosol | 2.3.1.46 | ERR1022445.contigs.RAST.CDS.280 | -
SHSL2: O-succinylhomoserine lyase (H2S), irreversible | Hydrogen sulfide + O-Succinyl-L-homoserine => H+ + L-homocysteine + Succinate | cytosol | 4.2.99.9 | ERR1022445.contigs.RAST.CDS.4263 or ERR1022445.contigs.RAST.CDS.3300 or ERR1022445.contigs.RAST.CDS.2574 | -
SERATi: Serine acetyltransferase (EC 2.3.1.30) | Acetyl-CoA + L-serine => O-Acetyl-L-serine + CoA | cytosol | 2.3.1.30 | ERR1022445.contigs.RAST.CDS.3450 | -
CYSS: cysteine synthase | O-Acetyl-L-serine + Hydrogen sulfide => Acetate + L-cysteine + H+ | cytosol | 2.5.1.47 | ERR1022445.contigs.RAST.CDS.4351 or ERR1022445.contigs.RAST.CDS.4264 | -
r0060: L-Serine Ammonia-Lyase Ec:4.3.1.17 | L-serine => Ammonium + Pyruvate | cytosol | 4.3.1.17 | ERR1022445.contigs.RAST.CDS.3982 and ERR1022445.contigs.RAST.CDS.3981 | -